One subsystem of AGORA 1.03 Bifidobacterium animalis lactis Bi-07, a genome-scale metabolic model of Bifidobacterium animalis lactis Bi-07: 4 reactions and 1 gene.

- 3-keto-5-aminohexanoate + Acetyl-CoA => L-3-Aminobutyryl-CoA + acetoacetate in the cytosol. 3-keto-5-aminohexanoate cleavage enzyme, no gene assigned.
- crotonoyl-CoA(4-) + H+ + NADH => Butanoyl-CoA + NAD+ in the cytosol. acyl-CoA dehydrogenase (butanoyl-CoA), no gene assigned.
- H+ + trans-Hex-2-enoyl-CoA + NADH <=> Hexanoyl-CoA (n-C6:0CoA) + NAD+ in the cytosol. acyl-CoA dehydrogenase (hexanoyl-CoA) (EC 1.3.1.44), no gene assigned.
- (S,S)-2,3-Butanediol + NAD+ <=> (S)-Acetoin + H+ + NADH in the cytosol. (S,S)-Butane-2,3-diol:NAD+ oxidoreductase, encoded by 742729.5.peg.741.

Subsystem: Butanoate metabolism